1262915.0 (lanl/friendlyNets): Phenylalanine, tyrosine and tryptophan biosynthesis
Organism: Phascolarctobacterium sp. CAG:266
16 reactions and 14 genes.
The model file names no subsystems; reactions are grouped by the subsystem or pathway that their identifiers have in BiGG, VMH, KEGG or MetaCyc, so a group may be only a fragment of its pathway.

reaction | equation | compartment | EC | gene rule | PMID
ATP:shikimate 3-phosphotransferase | Shikimate + ATP => 3-phosphoshikimate + ADP + H+ | cytosol | 2.7.1.71 | CDB35305.1 | -
Phosphoenolpyruvate:3-phosphoshikimate 5-O-(1-carboxyvinyl)-transferase | Phosphoenolpyruvate + 3-phosphoshikimate <=> Phosphate + 5-O--1-Carboxyvinyl-3-phosphoshikimate | cytosol | 2.5.1.19 | CDB35309.1 | -
5-O-(1-Carboxyvinyl)-3-phosphoshikimate phosphate-lyase (chorismate-forming) | 5-O--1-Carboxyvinyl-3-phosphoshikimate => Phosphate + Chorismate | cytosol | 4.2.3.5 | CDB35308.1 | -
Chorismate pyruvatemutase | Chorismate => Prephenate | cytosol | 5.4.99.5 | CDB35307.1 | -
Prephenate:NAD+ oxidoreductase(decarboxylating) | Prephenate + NAD => p-hydroxyphenylpyruvate + NADH + CO2 | cytosol | 1.3.1.12 | CDB35311.1 or CDB35309.1 | -
Prephenate:NADP+ oxidoreductase(decarboxylating) | NADP + Prephenate => NADPH + CO2 + p-hydroxyphenylpyruvate | cytosol | 1.3.1.13 | CDB35311.1 | -
prephenate hydro-lyase (decarboxylating; phenylpyruvate-forming) | H+ + Prephenate => Phenylpyruvate + H2O + CO2 | cytosol | 4.2.1.51, 4.2.1.91 | CDB35307.1 | -
Shikimate:NADP+ 3-oxidoreductase | NADP + Shikimate <=> 3-Dehydroshikimate + NADPH + H+ | cytosol | 1.1.1.25, 1.1.1.282 | CDB35306.1 | -
N-(5-Phospho-D-ribosyl)anthranilate:pyrophosphate phosphoribosyl-transferase | Anthranilate + PRPP => PPi + H+ + N-5-phosphoribosyl-anthranilate | cytosol | 2.4.2.18 | CDB35122.1 | -
N-(5-Phospho-beta-D-ribosyl)anthranilate ketol-isomerase | N-5-phosphoribosyl-anthranilate <=> 1-(2-carboxyphenylamino)-1-deoxyribulose 5-phosphate | cytosol | 5.3.1.24 | CDB35124.1 | -
1-(2-Carboxyphenylamino)-1-deoxy-D-ribulose-5-phosphate carboxy-lyase(cyclizing) | H+ + 1-(2-carboxyphenylamino)-1-deoxyribulose 5-phosphate => H2O + CO2 + Indoleglycerol phosphate | cytosol | 4.1.1.48 | CDB35123.1 | -
(1S,2R)-1-C-(indol-3-yl)glycerol 3-phosphate D-glyceraldehyde-3-phosphate-lyase | Indoleglycerol phosphate <=> Glyceraldehyde3-phosphate + indol | cytosol | 4.1.2.8, 4.2.1.20 | CDB35125.1 and CDB35126.1 | -
L-serine hydro-lyase (adding indole; L-tryptophan-forming) | L-Serine + indol => L-Tryptophan + H2O | cytosol | 4.2.1.122, 4.2.1.20 | CDB35125.1 and CDB35126.1 | -
Phosphoenolpyruvate:D-erythrose-4-phosphate C-(1-carboxyvinyl)transferase (phosphate hydrolysing, 2-carboxy-2-oxoethyl-forming) | H2O + Phosphoenolpyruvate + D-Erythrose4-phosphate => Phosphate + DAHP | cytosol | 2.5.1.54, 4.1.2.15 | CDB35312.1 | -
2-Dehydro-3-deoxy-D-arabino-heptonate 7-phosphate phosphate-lyase (cyclyzing) | DAHP => 5-Dehydroquinate + Phosphate | cytosol | 4.2.3.4 | CDB35310.1 | -
3-Dehydroquinate hydro-lyase | 5-Dehydroquinate => H2O + 3-Dehydroshikimate | cytosol | 4.2.1.10 | CDB35304.1 | -